AGORA2 Helicobacter pylori UM299: Ubiquinone and other terpenoid-quinone biosynthesis
Organism: Helicobacter pylori UM299
19 reactions and 8 genes.
Reactions are grouped by the subsystem they have in other AGORA2 strains.

reaction | equation | compartment | EC | gene rule | PMID
AMMQT8r: S-adenosylmethione:2-demthylmenaquinone methyltransferase (menaquinone 8) | 2-Demethylmenaquinone 8 + S-Adenosyl-L-methionine ⇌ S-Adenosyl-L-homocysteine + H+ + Menaquinone 8 | cytoplasm | - | 1321938.4.1325.peg | -
CHDHR: Chorismate dehydratase | chorismate → 3-[(1-Carboxyvinyl)oxy]benzoate + H2O | cytoplasm | - | 1321938.4.553.peg | -
ADXFTSNT: Aminodeoxyfutalosine synthase | 3-[(1-Carboxyvinyl)oxy]benzoate + S-Adenosyl-L-methionine + H2O → 6-Amino-6-deoxyfutalosine + Bicarbonate + L-methionine | cytoplasm | - | 1321938.4.405.peg | -
ADXFTDA: Aminodeoxyfutalosine deaminase | 6-Amino-6-deoxyfutalosine + H2O → Futalosinate + Ammonium | cytoplasm | - | 1321938.4.1026.peg | -
FTHD: Futalosine hydrolase | Futalosinate + H2O → Dehypoxanthine futalosinate + Hypoxanthine | cytoplasm | - | 1321938.4.1026.peg | -
DXFTOR: Dehypoxanthine futalosine:S-adenosyl-L-methionine oxidoreductase (cyclizing) | S-Adenosyl-L-methionine + Dehypoxanthine futalosinate → Cyclic dehypoxanthine futalosine + 5-Deoxyadenosine + H+ + L-methionine | cytoplasm | - | 1321938.4.407.peg | -
DH6NPHS: 1,4-dihydroxy-6-naphthoate synthase (predicted reaction) | Cyclic dehypoxanthine futalosine → 1,4-dihydroxy-6-naphthoate + D-Glyceraldehyde | cytoplasm | - | 1321938.4.996.peg | -
DH6NAOT4: 1,4-dihydroxy-6-naphthoate octaprenyltransferase (predicted reaction) | 1,4-dihydroxy-6-naphthoate + H+ + all-trans-Octaprenyl diphosphate → 2-Demethylmenaquinol 8 + CO2 + Diphosphate | cytoplasm | - | 1321938.4.89.peg or 1321938.4.1139.peg | -
AMMQLT8: S-adenosylmethione:2-demthylmenaquinole methyltransferase (menaquinone 8) | 2-Demethylmenaquinol 8 + S-Adenosyl-L-methionine → S-Adenosyl-L-homocysteine + H+ + Menaquinol 8 | cytoplasm | 2.1.1.163 | - | -
ADXFTNS: Aminodeoxyfutalosine nucleosidase | 6-Amino-6-deoxyfutalosine + H2O → Adenine + Dehypoxanthine futalosinate + H+ | cytoplasm | - | 1321938.4.1026.peg | -
CHRPL: Chorismate pyruvate lyase | chorismate → 4-hydroxybenzoate + Pyruvate | cytoplasm | 4.1.3.40 | - | -
HBZOPT: Hydroxybenzoate octaprenyltransferase | 4-hydroxybenzoate + all-trans-Octaprenyl diphosphate → 3-Octaprenyl-4-hydroxybenzoate + Diphosphate | cytoplasm | 2.5.1.39 | - | -
OPHBDC: Octaprenyl-hydroxybenzoate decarboxylase | 3-Octaprenyl-4-hydroxybenzoate + H+ → 2-Octaprenylphenol + CO2 | cytoplasm | 4.1.1.- | - | -
OPHHX3: 2-Octaprenylphenol hydroxylase (anaerobic) | 2-Octaprenylphenol + 2 ATP + 3 H2O + NAD+ → 2-Octaprenyl-6-hydroxyphenol + 2 ADP + 3 H+ + NADH + 2 phosphate | cytoplasm | - | - | -
OHPHM: 2-octaprenyl-6-hydroxyphenol methylase | 2-Octaprenyl-6-hydroxyphenol + S-Adenosyl-L-methionine → 2-Octaprenyl-6-methoxyphenol + S-Adenosyl-L-homocysteine + H+ | cytoplasm | 2.1.1.222, 2.1.1.64 | - | -
OMPHHX3: 2-octaprenyl-6-methoxyphenol hydroxylase (anaerobic) | 2-Octaprenyl-6-methoxyphenol + 2 ATP + 3 H2O + NAD+ → 2-Octaprenyl-6-methoxy-1,4-benzoquinol + 2 ADP + 3 H+ + NADH + 2 phosphate | cytoplasm | 1.14.13.- | - | -
OMBZLM: 2-Octaprenyl-6-methoxy-benzoquinol methylase | 2-Octaprenyl-6-methoxy-1,4-benzoquinol + S-Adenosyl-L-methionine → 2-Octaprenyl-3-methyl-6-methoxy- 1,4-benzoquinol + S-Adenosyl-L-homocysteine + H+ | cytoplasm | 2.1.1.201 | - | -
OMMBLHX3: 2-Octaprenyl-3-methyl-6-methoxy-1,4-benzoquinol hydroxylase (anaerobic) | 2-Octaprenyl-3-methyl-6-methoxy- 1,4-benzoquinol + 2 ATP + 3 H2O + NAD+ → 2-Octaprenyl-3-methyl-5-hydroxy-6-methoxy-1,4-benzoquinol + 2 ADP + 3 H+ + NADH + 2 phosphate | cytoplasm | 1.14.13.- | - | -
DMQMT: 3-Dimethylubiquinonol 3-methyltransferase | 2-Octaprenyl-3-methyl-5-hydroxy-6-methoxy-1,4-benzoquinol + S-Adenosyl-L-methionine → S-Adenosyl-L-homocysteine + H+ + Ubiquinol-8 | cytoplasm | 2.1.1.64 | - | -